Arginine and proline metabolism in Enterococcus faecalis ATCC 29212
Subsystem of Enterococcus faecalis ATCC 29212 (maitevs/proyecto_redes), a genome-scale metabolic model of Enterococcus faecalis ATCC 29212. It holds 26 reactions and 37 genes.
The model file names no subsystems; reactions are grouped by the subsystem or pathway that their identifiers have in BiGG, VMH, KEGG or MetaCyc, so a group may be only a fragment of its pathway.

- S-Adenosyl-L-methionine + Proton → S-Adenosylmethioninamine + Carbon dioxide in the cytosol. Adenosylmethionine Decarboxylase (EC 4.1.1.50), no gene assigned.
- S-Adenosylmethioninamine + Putrescine → 5-Methylthioadenosine + Proton + Spermidine in the cytosol. Spermidine Synthase (EC 2.5.1.16), no gene assigned.
- 5-Methylthioadenosine + Water → 5-Methylthio-D-ribose + Adenine in the cytosol. Methylthioadenosine nucleosidase (EC 3.2.2.16, 3.2.2.9), encoded by BQ6123_RS08265 and BQ6123_RS08265.
- Putrescine + Spermidine ⇌ Trimethylenediaminium + Homospermidine in the cytosol. Spermidine:putrescine 4-aminobutyltransferase, encoded by WP_010713605.1 or WP_002379028.1.
- 2 Putrescine ⇌ Homospermidine + Ammonium in the cytosol. Putrescine:putrescine 4-aminobutyltransferase (ammonia-forming), encoded by WP_002379028.1 or WP_010713605.1.
- Agmatinium(2+) + Water → N-Carbamoylputrescine + Ammonium in the cytosol. Agmantine deiminase, encoded by BQ6123_RS06380 or WP_002425494.1.
- 2-Oxoglutarate + Erythro-4-hydroxy-L-glutamate(1-) → 4-hydroxy-2-oxoglutarate(2-) + L-glutamate in the cytosol. L-Erythro-4-Hydroxyglutamate:2-Oxoglutarate Aminotransferase (EC 2.6.1.23), encoded by BQ6123_RS05605 or WP_002355768.1 or BQ6123_RS09655 or WP_002359774.1.
- ATP-energy + L-glutamate → ADP + L-Glutamate 5-phosphate in the cytosol. Glutamate 5-kinase (EC 2.7.2.11), encoded by 1201292.3.2631.peg.
- L-Glutamate 5-phosphate + Proton + Nicotinamide adenine dinucleotide phosphate - reduced ⇌ L-Glutamate 5-semialdehyde + Nicotinamide adenine dinucleotide phosphate + Hydrogenphosphate in the cytosol. Glutamate-5-semialdehyde dehydrogenase, reversible, encoded by 1201292.3.2630.peg.
- L-Glutamate 5-semialdehyde → 1-Pyrroline-5-carboxylate + Proton + Water in the cytosol. L-Glutamate 5-Semialdehyde Dehydratase (Spontaneous), no gene assigned.
- 1-Pyrroline-5-carboxylate + 2 Water + Nicotinamide adenine dinucleotide → L-glutamate + Proton + Nicotinamide adenine dinucleotide - reduced in the cytosol. 1-pyrroline-5-carboxylate dehydrogenase (EC 1.2.1.88, 1.5.1.12), no gene assigned.
- Nicotinamide adenine dinucleotide phosphate + L-proline ⇌ 1-Pyrroline-5-carboxylate + 2 Proton + Nicotinamide adenine dinucleotide phosphate - reduced in the cytosol. L-ProlineNADP+ 5-oxidoreductase, encoded by BQ6123_RS05265 or WP_002355848.1 or BQ6123_RS09415 or WP_002362189.1.
- 4-Aminobutanal + Water + Nicotinamide adenine dinucleotide → 4-Aminobutanoate + 2 Proton + Nicotinamide adenine dinucleotide - reduced in the cytosol. Aminobutyraldehyde Dehydrogenase (EC 1.2.1.-, 1.2.1.19, 1.2.1.3), encoded by (WP_002357511.1 or WP_002361555.1) or (WP_010713505.1 or BQ6123_RS00675).
- 4-Aminobutanoate + L-arginine ⇌ 4-Guanidinobutanoate + L-Ornithine in the cytosol. L-Arginine:glycine amidinotransferase, encoded by BQ6123_RS11400.
- 4-Guanidinobutanoate + Water ⇌ 4-Aminobutanoate + Urea in the cytosol. 4-Guanidinobutanoate amidinohydrolase, encoded by BQ6123_RS07455 or BQ6123_RS07395 or BQ6123_RS00115 or BQ6123_RS00110.
- Carbamoyl phosphate + L-Ornithine ⇌ L-citrulline + Proton + Hydrogenphosphate in the cytosol. Ornithine carbamoyltransferase (EC 2.1.3.3), encoded by 1201292.3.2301_21.peg or 1201292.3.3334_21.peg.
- Proton + L-Ornithine → Carbon dioxide + Putrescine in the cytosol. Ornithine Decarboxylase (EC 4.1.1.17), encoded by BQ6123_RS01955 or WP_075578523.1.
- 2-Oxoglutarate + L-Ornithine → L-Glutamate 5-semialdehyde + L-glutamate in the cytosol. Ornithine transaminase (EC 2.6.1.13), no gene assigned.
- L-Ornithine → Ammonium + L-proline in the cytosol. Ornithine cyclodeaminase (EC 4.3.1.12), encoded by 1201292.3.2202.peg or 1201292.3.2317.peg.
- Nicotinamide adenine dinucleotide + L-proline → 1-Pyrroline-5-carboxylate + 2 Proton + Nicotinamide adenine dinucleotide - reduced in the cytosol. L-ProlineNAD+ 5-Oxidoreductase (EC 1.5.1.2, 1.5.99.8), encoded by BQ6123_RS05265 or WP_002355848.1 or BQ6123_RS09415 or WP_002362189.1.
- N(omega)-(L-Arginino)succinate ⇌ L-arginine + Fumarate in the cytosol. Argininosuccinate Lyase (EC 4.3.2.1), encoded by 1201292.3.1156_25.peg or 1201292.3.1157_25.peg.
- L-arginine + Water → L-citrulline + Ammonium in the cytosol. Arginine deiminase, encoded by (BQ6123_RS10750 or WP_002356129.1) or (WP_002356129.1 or BQ6123_RS10750).
- Water + Glutathionylspermidine + Proton → Reduced glutathione + Spermidine in the cytosol. Glutathionylspermidine amidase (EC 3.5.1.-, 3.5.1.78), encoded by WP_075578645.1.
- 2 Proton + 2 Water + N2-Succinyl-L-arginine → Carbon dioxide + 2 Ammonium + N2-Succinyl-L-ornithine in the cytosol. Succinylarginine dihydrolase (EC 3.5.3.23), encoded by BQ6123_RS10750 or WP_002356129.1.
- Gamma-glutamyl-gamma-butyraldehyde + Water + Nicotinamide adenine dinucleotide ⇌ Gamma-glutamyl-gamma aminobutyric acid + 2 Proton + Nicotinamide adenine dinucleotide - reduced in the cytosol. Gamma-glutamyl-gamma aminobutyric acid dehydrogenase, NAD, encoded by BQ6123_RS00675 or WP_010713505.1.
- N(2)-acetyl-L-ornithine + Carbamoyl phosphate → Hydrogenphosphate + N-Acetyl-L-citrulline + Proton in the cytosol. N-acetylornithine carbamoyltransferase, encoded by WP_025193365.1 or BQ6123_RS02315.

Genes: 1201292.3.2630.peg, 1201292.3.2631.peg, 1201292.3.2301_21.peg, 1201292.3.3334_21.peg, BQ6123_RS06380, WP_002425494.1, BQ6123_RS05605, WP_002355768.1, BQ6123_RS09655, WP_002359774.1, BQ6123_RS05265, WP_002355848.1, BQ6123_RS09415, WP_002362189.1, WP_002357511.1, WP_002361555.1, WP_010713505.1, BQ6123_RS00675, BQ6123_RS10750, WP_002356129.1, 1201292.3.1156_25.peg, 1201292.3.1157_25.peg, WP_075578645.1, BQ6123_RS08265, BQ6123_RS01955, WP_075578523.1, 1201292.3.2202.peg, 1201292.3.2317.peg, WP_025193365.1, BQ6123_RS02315, BQ6123_RS11400, WP_010713605.1, WP_002379028.1, BQ6123_RS07455, BQ6123_RS07395, BQ6123_RS00115, BQ6123_RS00110